Galactose metabolism in an organism or community that the file does not name
Subsystem of B_coprocola (behzadk/ParaGEM), a genome-scale metabolic model of an organism or community that the file does not name. It holds 4 reactions and 2 genes.
The model file names no subsystems; reactions are grouped by the subsystem or pathway that their identifiers have in BiGG, VMH, KEGG or MetaCyc, so a group may be only a fragment of its pathway.

1. Galactose 1 phosphate uridylyltransferase, EC 2.7.7.64
   Alpha-D-Galactose 1-phosphate + H+ + UTP <-> Diphosphate + UDPgalactose  (cytosol)

2. Raffinose galactohydrolase, EC 3.2.1.22
   H2O + Raffinose -> D-Galactose + Sucrose  (cytosol)
   Genes: EDV02765_1

3. Beta-glucuronidase (tryptophanyl)
   H2O + Tryptophanyl-beta-D-glucuronide -> D-Glucuronate + H+ + L-Tryptophan  (cytosol)
   Genes: EDV01447_1

4. Glucuronosyltransferase (tryptophanyl)
   L-Tryptophan + UDP-D-glucuronate <-> UDP + Tryptophanyl-beta-D-glucuronide  (cytosol)